One subsystem of Photorhabdus luminescens subsp. laumondii TTO1 (ModelSEED/ProjectNotebooks), a genome-scale metabolic model of Photorhabdus laumondii subsp. laumondii TTO1: 3 reactions and 3 genes.
The model file names no subsystems; reactions are grouped by the subsystem or pathway that their identifiers have in BiGG, VMH, KEGG or MetaCyc, so a group may be only a fragment of its pathway.

- L-Glutamate <-> D-Glutamate in the cytosol. L-Glutamate racemase (EC 5.1.1.3), encoded by peg_4519.
- ATP + UDP-N-acetylmuramoyl-L-alanine + D-Glutamate -> H+ + ADP + UDP-N-acetylmuramoyl-L-alanyl-D-glutamate + Phosphate in the cytosol. UDP-N-acetylmuramoyl-L-alanine:D-glutamate ligase(ADP-forming) (EC 6.3.2.9), encoded by peg_3488.
- UDP-MurNAc + ATP + L-Alanine -> H+ + ADP + UDP-N-acetylmuramoyl-L-alanine + Phosphate in the cytosol. UDP-N-acetylmuramate:L-alanine ligase (ADP-forming) (EC 6.3.2.8), encoded by peg_3485.

Genes: peg_4519, peg_3485, peg_3488

Subsystem: D-Glutamine and D-glutamate metabolism